One subsystem of blankName (saracardoso/Metabolic_Models), a genome-scale metabolic model of Homo sapiens: 4034 reactions and 586 genes (part 21 of 22).

3796. Secretion of P-Cresol Sulfate
   P-Cresol Sulfate [cytosol] => P-Cresol Sulfate [extracellular]
   Evidence: PMID 21343587

3797. Uptake of P-Cresol Sulfate
   P-Cresol Sulfate [extracellular] => P-Cresol Sulfate [cytosol]
   Evidence: PMID 21343587 Closed in the default model.

3798. 3-Hydroxycinnamic Acid Uptake
   3-Hydroxycinnamic Acid [extracellular] => 3-Hydroxycinnamic Acid [cytosol]
   Evidence: PMID 12904817 Closed in the default model.

3799. 3-Hydroxycinanmic Acid Secretion
   3-Hydroxycinnamic Acid [cytosol] => 3-Hydroxycinnamic Acid [extracellular]
   Evidence: PMID 12904817 Closed in the default model.

3800. 3-Hydroxyphenylpropionic Acid Uptake
   3-Hydroxyphenylpropionic Acid (3-Hppa) [extracellular] => 3-Hydroxyphenylpropionic Acid (3-Hppa) [cytosol]
   Evidence: PMID 12904817, 12663291 Closed in the default model.

3801. 3-Hydroxyphenylpropionic Acid Secretion
   3-Hydroxyphenylpropionic Acid (3-Hppa) [cytosol] => 3-Hydroxyphenylpropionic Acid (3-Hppa) [extracellular]
   Evidence: PMID 12904817, 12663291 Closed in the default model.

3802. Transport of L-Normetanephrine
   normetanephrine [extracellular] <=> normetanephrine [cytosol]
   Evidence: PMID 24870542

3803. L-Normetanephrine Seceretion via Secretory Vesicle (ATP Driven)
   2 ATP [cytosol] + 2 H2O [cytosol] + 3 normetanephrine [cytosol] => 2 ADP [cytosol] + 2 H+ [cytosol] + 2 Pi [cytosol] + 3 normetanephrine [extracellular]
   Evidence: PMID 21749716
   MetaNetX MNXR102002 Closed in the default model.

3804. N-Acetylneuraminate Proton Symport, EC 3.1.4.12
   H+ [extracellular] + N-acetylneuraminate [extracellular] => H+ [cytosol] + N-acetylneuraminate [cytosol]
   Evidence: PMID 21749716
   Rhea 28989, 28987; MetaNetX MNXR95291 Closed in the default model.

3805. N-Acetylneuraminate Export
   N-acetylneuraminate [cytosol] => N-acetylneuraminate [extracellular]
   Evidence: PMID 25901891
   Rhea 28992, 28991

3806. Transport of 1-Phosphatidyl-1D-Myo-Inositol
   PI pool [cytosol] => PI pool [extracellular]
   Evidence: PMID 8145081 Closed in the default model.

3807. Transport of 1-Phosphatidyl-1D-Myo-Inositol, Vescicular, EC 3.6.3.44, 3.6.3.1
   PI pool [extracellular] => PI pool [cytosol]
   Evidence: PMID 10856719

3808. Transport of 1-Palmitoylglycerophosphoinositol
   1-Palmitoylglycerophosphoinositol [cytosol] => 1-Palmitoylglycerophosphoinositol [extracellular]
   Evidence: PMID 8145081 Closed in the default model.

3809. Transport of 1-Palmitoylglycerophosphoinositol, Vescicular
   1-Palmitoylglycerophosphoinositol [extracellular] => 1-Palmitoylglycerophosphoinositol [cytosol]
   Evidence: PMID 10856719 Closed in the default model.

3810. Transport of 1-Arachidonoylglycerophosphoinositol
   1-Arachidonoylglycerophosphoinositol [cytosol] => 1-Arachidonoylglycerophosphoinositol [extracellular]
   Evidence: PMID 8145081 Closed in the default model.

3811. Transport of 1-Arachidonoylglycerophosphoinositol, Vescicular
   1-Arachidonoylglycerophosphoinositol [extracellular] => 1-Arachidonoylglycerophosphoinositol [cytosol]
   Evidence: PMID 10856719 Closed in the default model.

3812. Transport of 1-Stearoylglycerophosphoinositol
   1-Stearoylglycerophosphoinositol [cytosol] => 1-Stearoylglycerophosphoinositol [extracellular]
   Evidence: PMID 8145081 Closed in the default model.

3813. Transport of 1-Stearoylglycerophosphoinositol, Vescicular
   1-Stearoylglycerophosphoinositol [extracellular] => 1-Stearoylglycerophosphoinositol [cytosol]
   Evidence: PMID 10856719 Closed in the default model.

3814. Transport of 1-Docosahexenoylglycerophosphocholine (Delta 4, 7, 10, 13, 16, 19), Sn1-Lpc (22:6), EC 3.6.3.44, 3.6.3.1
   ATP [cytosol] + H2O [cytosol] + 1-Docosahexenoylglycerophosphocholine (Delta 4, 7, 10, 13, 16, 19), Sn1-Lpc (22:6) [cytosol] => ADP [cytosol] + H+ [cytosol] + Pi [cytosol] + 1-Docosahexenoylglycerophosphocholine (Delta 4, 7, 10, 13, 16, 19), Sn1-Lpc (22:6) [extracellular]
   Genes: ABCB4 or ATP8B1 or ATP8B2 or ABCA1 or ATP10A
   Evidence: PMID 9070263, 11355874, 25947375 Closed in the default model.

3815. Transport of 1-Docosahexenoylglycerophosphocholine (Delta 4, 7, 10, 13, 16, 19), Sn1-Lpc (22:6), Vescicular, EC 3.6.3.44, 3.6.3.1
   1-Docosahexenoylglycerophosphocholine (Delta 4, 7, 10, 13, 16, 19), Sn1-Lpc (22:6) [extracellular] => 1-Docosahexenoylglycerophosphocholine (Delta 4, 7, 10, 13, 16, 19), Sn1-Lpc (22:6) [cytosol]
   Evidence: PMID 10856719 Closed in the default model.

3816. Transport of 2-Linoleoylglycerophosphocholine, EC 3.6.3.44, 3.6.3.1
   ATP [cytosol] + H2O [cytosol] + 2-Linoleoylglycerophosphocholine [cytosol] => ADP [cytosol] + H+ [cytosol] + Pi [cytosol] + 2-Linoleoylglycerophosphocholine [extracellular]
   Genes: ABCB4 or ATP8B1 or ATP8B2 or ABCA1 or ATP10A
   Evidence: PMID 9070263, 11355874, 25947375 Closed in the default model.

3817. Transport of 2-Linoleoylglycerophosphocholine, Vescicular
   2-Linoleoylglycerophosphocholine [extracellular] => 2-Linoleoylglycerophosphocholine [cytosol]
   Evidence: PMID 10856719 Closed in the default model.

3818. Transport of 2-Oleoylglycerophosphocholine, EC 3.6.3.44, 3.6.3.1
   ATP [cytosol] + H2O [cytosol] + 2-Oleoylglycerophosphocholine [cytosol] => ADP [cytosol] + H+ [cytosol] + Pi [cytosol] + 2-Oleoylglycerophosphocholine [extracellular]
   Genes: ABCB4 or ATP8B1 or ATP8B2 or ABCA1 or ATP10A
   Evidence: PMID 9070263, 11355874, 25947375 Closed in the default model.

3819. Transport of 2-Oleoylglycerophosphocholine, Vescicular
   2-Oleoylglycerophosphocholine [extracellular] => 2-Oleoylglycerophosphocholine [cytosol]
   Evidence: PMID 10856719 Closed in the default model.

3820. Transport of 2-Stearoylglycerophosphocholine, EC 3.6.3.44, 3.6.3.1
   ATP [cytosol] + H2O [cytosol] + 2-Stearoylglycerophosphocholine [cytosol] => ADP [cytosol] + H+ [cytosol] + Pi [cytosol] + 2-Stearoylglycerophosphocholine [extracellular]
   Genes: ABCB4 or ATP8B1 or ATP8B2 or ABCA1 or ATP10A
   Evidence: PMID 9070263, 11355874, 25947375 Closed in the default model.

3821. Transport of 2-Stearoylglycerophosphocholine, Vescicular
   2-Stearoylglycerophosphocholine [extracellular] => 2-Stearoylglycerophosphocholine [cytosol]
   Evidence: PMID 10856719 Closed in the default model.

3822. Transport of 1-Arachidonoyl-Glycero-3-Phosphocholine, EC 3.6.3.44, 3.6.3.1
   ATP [cytosol] + H2O [cytosol] + 1-Arachidonoyl-Glycero-3-Phosphocholine [cytosol] => ADP [cytosol] + H+ [cytosol] + Pi [cytosol] + 1-Arachidonoyl-Glycero-3-Phosphocholine [extracellular]
   Genes: ABCB4 or ATP8B1 or ATP8B2 or ABCA1 or ATP10A
   Evidence: PMID 9070263, 11355874, 25947375 Closed in the default model.

3823. Transport of 1-Arachidonoyl-Glycero-3-Phosphocholine, Vescicular
   1-Arachidonoyl-Glycero-3-Phosphocholine [extracellular] => 1-Arachidonoyl-Glycero-3-Phosphocholine [cytosol]
   Evidence: PMID 10856719 Closed in the default model.

3824. Transport of 1-Docosahexaenoylglycerophosphocholine, EC 3.6.3.44, 3.6.3.1
   ATP [cytosol] + H2O [cytosol] + 1-Docosahexaenoylglycerophosphocholine [cytosol] => ADP [cytosol] + H+ [cytosol] + Pi [cytosol] + 1-Docosahexaenoylglycerophosphocholine [extracellular]
   Genes: ABCB4 or ATP8B1 or ATP8B2 or ABCA1 or ATP10A
   Evidence: PMID 9070263, 11355874, 25947375 Closed in the default model.

3825. Transport of 1-Docosahexaenoylglycerophosphocholine, Vescicular
   1-Docosahexaenoylglycerophosphocholine [extracellular] => 1-Docosahexaenoylglycerophosphocholine [cytosol]
   Evidence: PMID 10856719 Closed in the default model.

3826. Transport of 1-Eicosadienoylglycerophosphocholine (Delta 11, 14), EC 3.6.3.44, 3.6.3.1
   ATP [cytosol] + H2O [cytosol] + 1-Eicosadienoylglycerophosphocholine (Delta 11,14) [cytosol] => ADP [cytosol] + H+ [cytosol] + Pi [cytosol] + 1-Eicosadienoylglycerophosphocholine (Delta 11,14) [extracellular]
   Genes: ABCB4 or ATP8B1 or ATP8B2 or ABCA1 or ATP10A
   Evidence: PMID 9070263, 11355874, 25947375 Closed in the default model.

3827. Transport of 1-Eicosadienoylglycerophosphocholine (Delta 11, 14), Vescicular
   1-Eicosadienoylglycerophosphocholine (Delta 11,14) [extracellular] => 1-Eicosadienoylglycerophosphocholine (Delta 11,14) [cytosol]
   Evidence: PMID 10856719 Closed in the default model.

3828. Transport of 1-Eicosatrienoylglycerophosphocholine (Delta 11, 14, 17), EC 3.6.3.44, 3.6.3.1
   ATP [cytosol] + H2O [cytosol] + 1-Eicosatrienoylglycerophosphocholine (Delta 11, 14, 17) [cytosol] => ADP [cytosol] + H+ [cytosol] + Pi [cytosol] + 1-Eicosatrienoylglycerophosphocholine (Delta 11, 14, 17) [extracellular]
   Genes: ABCB4 or ATP8B1 or ATP8B2 or ABCA1 or ATP10A
   Evidence: PMID 9070263, 11355874, 25947375 Closed in the default model.

3829. Transport of 1-Eicosatrienoylglycerophosphocholine (Delta 11, 14, 17), Vescicular
   1-Eicosatrienoylglycerophosphocholine (Delta 11, 14, 17) [extracellular] => 1-Eicosatrienoylglycerophosphocholine (Delta 11, 14, 17) [cytosol]
   Evidence: PMID 10856719 Closed in the default model.

3830. Transport of 1-Heptadecanoylglycerophosphocholine, EC 3.6.3.44, 3.6.3.1
   ATP [cytosol] + H2O [cytosol] + 1-Heptadecanoylglycerophosphocholine [cytosol] => ADP [cytosol] + H+ [cytosol] + Pi [cytosol] + 1-Heptadecanoylglycerophosphocholine [extracellular]
   Genes: ABCB4 or ATP8B1 or ATP8B2 or ABCA1 or ATP10A
   Evidence: PMID 9070263, 11355874, 25947375 Closed in the default model.

3831. Transport of 1-Heptadecanoylglycerophosphocholine, Vescicular
   1-Heptadecanoylglycerophosphocholine [extracellular] => 1-Heptadecanoylglycerophosphocholine [cytosol]
   Evidence: PMID 10856719 Closed in the default model.

3832. Transport of 1-Linoleoylglycerophosphocholine (Delta 9, 12), EC 3.6.3.44, 3.6.3.1
   ATP [cytosol] + H2O [cytosol] + 1-Linoleoylglycerophosphocholine (Delta 9,12) [cytosol] => ADP [cytosol] + H+ [cytosol] + Pi [cytosol] + 1-Linoleoylglycerophosphocholine (Delta 9,12) [extracellular]
   Genes: ABCB4 or ATP8B1 or ATP8B2 or ABCA1 or ATP10A
   Evidence: PMID 9070263, 11355874, 25947375 Closed in the default model.

3833. Transport of 1-Linoleoylglycerophosphocholine (Delta 9, 12), Vescicular, EC 3.6.3.44, 3.6.3.1
   1-Linoleoylglycerophosphocholine (Delta 9,12) [extracellular] => 1-Linoleoylglycerophosphocholine (Delta 9,12) [cytosol]
   Evidence: PMID 10856719 Closed in the default model.

3834. Transport of 1-Myristoylglycerophosphocholine, EC 3.6.3.44, 3.6.3.1
   ATP [cytosol] + H2O [cytosol] + 1-Myristoylglycerophosphocholine [cytosol] => ADP [cytosol] + H+ [cytosol] + Pi [cytosol] + 1-Myristoylglycerophosphocholine [extracellular]
   Genes: ABCB4 or ATP8B1 or ATP8B2 or ABCA1 or ATP10A
   Evidence: PMID 9070263, 11355874, 25947375 Closed in the default model.

3835. Transport of 1-Myristoylglycerophosphocholine, Vescicular
   1-Myristoylglycerophosphocholine [extracellular] => 1-Myristoylglycerophosphocholine [cytosol]
   Evidence: PMID 10856719 Closed in the default model.

3836. Transport of 1-Pentadecanoylglycerophosphocholine, Sn1-Lpc (15:0), EC 3.6.3.44, 3.6.3.1
   ATP [cytosol] + H2O [cytosol] + 1-Pentadecanoylglycerophosphocholine, Sn1-Lpc (15:0) [cytosol] => ADP [cytosol] + H+ [cytosol] + Pi [cytosol] + 1-Pentadecanoylglycerophosphocholine, Sn1-Lpc (15:0) [extracellular]
   Genes: ABCB4 or ATP8B1 or ATP8B2 or ABCA1 or ATP10A
   Evidence: PMID 9070263, 11355874, 25947375 Closed in the default model.

3837. Transport of 1-Pentadecanoylglycerophosphocholine, Sn1-Lpc (15:0), Vescicular
   1-Pentadecanoylglycerophosphocholine, Sn1-Lpc (15:0) [extracellular] => 1-Pentadecanoylglycerophosphocholine, Sn1-Lpc (15:0) [cytosol]
   Evidence: PMID 10856719 Closed in the default model.

3838. Transport of 1-Octadeca-Trienoylglycerophosphocholine, Sn1-Lpc (18:3, Delta 9, 12, 15), EC 3.6.3.44, 3.6.3.1
   ATP [cytosol] + H2O [cytosol] + 1-Octadeca-Trienoylglycerophosphocholine, Sn1-Lpc (18:3, Delta 9, 12, 15) [cytosol] => ADP [cytosol] + H+ [cytosol] + Pi [cytosol] + 1-Octadeca-Trienoylglycerophosphocholine, Sn1-Lpc (18:3, Delta 9, 12, 15) [extracellular]
   Genes: ABCB4 or ATP8B1 or ATP8B2 or ABCA1 or ATP10A
   Evidence: PMID 9070263, 11355874, 25947375 Closed in the default model.

3839. Transport of 1-Octadeca-Trienoylglycerophosphocholine, Sn1-Lpc (18:3, Delta 9, 12, 15), Vescicular
   1-Octadeca-Trienoylglycerophosphocholine, Sn1-Lpc (18:3, Delta 9, 12, 15) [extracellular] => 1-Octadeca-Trienoylglycerophosphocholine, Sn1-Lpc (18:3, Delta 9, 12, 15) [cytosol]
   Evidence: PMID 10856719 Closed in the default model.

3840. Transport of 1-Octadeca-Trienoylglycerophosphocholine, Sn1-Lpc (18:3, Delta 6, 9, 12), EC 3.6.3.44, 3.6.3.1
   ATP [cytosol] + H2O [cytosol] + 1-Octadeca-Trienoylglycerophosphocholine, Sn1-Lpc (18:3, Delta 6, 9, 12) [cytosol] => ADP [cytosol] + H+ [cytosol] + Pi [cytosol] + 1-Octadeca-Trienoylglycerophosphocholine, Sn1-Lpc (18:3, Delta 6, 9, 12) [extracellular]
   Genes: ABCB4 or ATP8B1 or ATP8B2 or ABCA1 or ATP10A
   Evidence: PMID 9070263, 11355874, 25947375 Closed in the default model.

3841. Transport of 1-Octadeca-Trienoylglycerophosphocholine, Sn1-Lpc (18:3, Delta 6, 9, 12), Vescicular
   1-Octadeca-Trienoylglycerophosphocholine, Sn1-Lpc (18:3, Delta 6, 9, 12) [extracellular] => 1-Octadeca-Trienoylglycerophosphocholine, Sn1-Lpc (18:3, Delta 6, 9, 12) [cytosol]
   Evidence: PMID 10856719 Closed in the default model.

3842. Transport of 1-NoNADecanoylglycerophosphocholine, Sn1-Lpc (19:0), EC 3.6.3.44, 3.6.3.1
   ATP [cytosol] + H2O [cytosol] + 1-Nonadecanoylglycerophosphocholine, Sn1-Lpc (19:0) [cytosol] => ADP [cytosol] + H+ [cytosol] + Pi [cytosol] + 1-Nonadecanoylglycerophosphocholine, Sn1-Lpc (19:0) [extracellular]
   Genes: ABCB4 or ATP8B1 or ATP8B2 or ABCA1 or ATP10A
   Evidence: PMID 9070263, 11355874, 25947375 Closed in the default model.

3843. Transport of 1-NoNADecanoylglycerophosphocholine, Sn1-Lpc (19:0), Vescicular, EC 3.6.3.44, 3.6.3.1
   1-Nonadecanoylglycerophosphocholine, Sn1-Lpc (19:0) [extracellular] => 1-Nonadecanoylglycerophosphocholine, Sn1-Lpc (19:0) [cytosol]
   Evidence: PMID 10856719 Closed in the default model.

3844. Transport of 1-Eicosenoylglycerophosphocholine (Delta 11) , Sn1-Lpc (20:1), EC 3.6.3.44, 3.6.3.1
   ATP [cytosol] + H2O [cytosol] + 1-Eicosenoylglycerophosphocholine (Delta 11) ,Sn1-Lpc (20:1) [cytosol] => ADP [cytosol] + H+ [cytosol] + Pi [cytosol] + 1-Eicosenoylglycerophosphocholine (Delta 11) ,Sn1-Lpc (20:1) [extracellular]
   Genes: ABCB4 or ATP8B1 or ATP8B2 or ABCA1 or ATP10A
   Evidence: PMID 9070263, 11355874, 25947375 Closed in the default model.

3845. Transport of 1-Eicosenoylglycerophosphocholine (Delta 11) , Sn1-Lpc (20:1), Vescicular, EC 3.6.3.44, 3.6.3.1
   1-Eicosenoylglycerophosphocholine (Delta 11) ,Sn1-Lpc (20:1) [extracellular] => 1-Eicosenoylglycerophosphocholine (Delta 11) ,Sn1-Lpc (20:1) [cytosol]
   Evidence: PMID 10856719 Closed in the default model.

3846. Transport of 1-Dihomo-Linolenoylglycerophosphocholine (20:3, Delta 8, 11, 14), Lysopc A C20:3, EC 3.6.3.44, 3.6.3.1
   ATP [cytosol] + H2O [cytosol] + 1-Dihomo-Linolenoylglycerophosphocholine (20:3, Delta 8, 11, 14), Lysopc A C20:3 [cytosol] => ADP [cytosol] + H+ [cytosol] + Pi [cytosol] + 1-Dihomo-Linolenoylglycerophosphocholine (20:3, Delta 8, 11, 14), Lysopc A C20:3 [extracellular]
   Genes: ABCB4 or ATP8B1 or ATP8B2 or ABCA1 or ATP10A
   Evidence: PMID 9070263, 11355874, 25947375 Closed in the default model.

3847. Transport of 1-Dihomo-Linolenoylglycerophosphocholine (20:3, Delta 8, 11, 14), Lysopc A C20:3, Vescicular, EC 3.6.3.44, 3.6.3.1
   1-Dihomo-Linolenoylglycerophosphocholine (20:3, Delta 8, 11, 14), Lysopc A C20:3 [extracellular] => 1-Dihomo-Linolenoylglycerophosphocholine (20:3, Delta 8, 11, 14), Lysopc A C20:3 [cytosol]
   Evidence: PMID 10856719 Closed in the default model.

3848. Transport of 1-Eicosatetraenoylglycerophosphocholine (Delta 8, 11, 14, 17), Sn1-Lpc (20:4), EC 3.6.3.44, 3.6.3.1
   ATP [cytosol] + H2O [cytosol] + 1-Eicosatetraenoylglycerophosphocholine (Delta 8, 11, 14, 17), Sn1-Lpc (20:4) [cytosol] => ADP [cytosol] + H+ [cytosol] + Pi [cytosol] + 1-Eicosatetraenoylglycerophosphocholine (Delta 8, 11, 14, 17), Sn1-Lpc (20:4) [extracellular]
   Genes: ABCB4 or ATP8B1 or ATP8B2 or ABCA1 or ATP10A
   Evidence: PMID 9070263, 11355874, 25947375 Closed in the default model.

3849. Transport of 1-Eicosatetraenoylglycerophosphocholine (Delta 8, 11, 14, 17), Sn1-Lpc (20:4), Vescicular, EC 3.6.3.44, 3.6.3.1
   1-Eicosatetraenoylglycerophosphocholine (Delta 8, 11, 14, 17), Sn1-Lpc (20:4) [extracellular] => 1-Eicosatetraenoylglycerophosphocholine (Delta 8, 11, 14, 17), Sn1-Lpc (20:4) [cytosol]
   Evidence: PMID 10856719 Closed in the default model.

3850. Transport of 1-Eicosapentenoylglycerophosphocholine (Delta 5, 8, 11, 14, 17), Sn1-Lpc (20:5), EC 3.6.3.44, 3.6.3.1
   ATP [cytosol] + H2O [cytosol] + 1-Eicosapentenoylglycerophosphocholine (Delta 5, 8, 11, 14, 17), Sn1-Lpc (20:5) [cytosol] => ADP [cytosol] + H+ [cytosol] + Pi [cytosol] + 1-Eicosapentenoylglycerophosphocholine (Delta 5, 8, 11, 14, 17), Sn1-Lpc (20:5) [extracellular]
   Genes: ABCB4 or ATP8B1 or ATP8B2 or ABCA1 or ATP10A
   Evidence: PMID 9070263, 11355874, 25947375 Closed in the default model.

3851. Transport of 1-Eicosapentenoylglycerophosphocholine (Delta 5, 8, 11, 14, 17), Sn1-Lpc (20:5), Vescicular, EC 3.6.3.44, 3.6.3.1
   1-Eicosapentenoylglycerophosphocholine (Delta 5, 8, 11, 14, 17), Sn1-Lpc (20:5) [extracellular] => 1-Eicosapentenoylglycerophosphocholine (Delta 5, 8, 11, 14, 17), Sn1-Lpc (20:5) [cytosol]
   Evidence: PMID 10856719 Closed in the default model.

3852. Transport of 1-Docosatetraenoylglycerophosphocholine (Delta 7, 10, 13, 16), Sn1-Lpc (22:4), EC 3.6.3.44, 3.6.3.1
   ATP [cytosol] + H2O [cytosol] + 1-Docosatetraenoylglycerophosphocholine (Delta 7, 10, 13, 16), Sn1-Lpc (22:4) [cytosol] => ADP [cytosol] + H+ [cytosol] + Pi [cytosol] + 1-Docosatetraenoylglycerophosphocholine (Delta 7, 10, 13, 16), Sn1-Lpc (22:4) [extracellular]
   Genes: ABCB4 or ATP8B1 or ATP8B2 or ABCA1 or ATP10A
   Evidence: PMID 9070263, 11355874, 25947375 Closed in the default model.

3853. Transport of 1-Docosatetraenoylglycerophosphocholine (Delta 7, 10, 13, 16), Sn1-Lpc (22:4), Vescicular, EC 3.6.3.44, 3.6.3.1
   1-Docosatetraenoylglycerophosphocholine (Delta 7, 10, 13, 16), Sn1-Lpc (22:4) [extracellular] => 1-Docosatetraenoylglycerophosphocholine (Delta 7, 10, 13, 16), Sn1-Lpc (22:4) [cytosol]
   Evidence: PMID 10856719 Closed in the default model.

3854. Transport of 1-Docosapentenoylglycerophosphocholine (Delta 7, 10, 13, 16, 19), Sn1-Lpc (22:5)-W3, EC 3.6.3.44, 3.6.3.1
   ATP [cytosol] + H2O [cytosol] + 1-Docosapentenoylglycerophosphocholine (Delta 7, 10, 13, 16, 19), Sn1-Lpc (22:5)-W3 [cytosol] => ADP [cytosol] + H+ [cytosol] + Pi [cytosol] + 1-Docosapentenoylglycerophosphocholine (Delta 7, 10, 13, 16, 19), Sn1-Lpc (22:5)-W3 [extracellular]
   Genes: ABCB4 or ATP8B1 or ATP8B2 or ABCA1 or ATP10A
   Evidence: PMID 9070263, 11355874, 25947375 Closed in the default model.

3855. Transport of 1-Docosapentenoylglycerophosphocholine (Delta 7, 10, 13, 16, 19), Sn1-Lpc (22:5)-W3, Vescicular, EC 3.6.3.44, 3.6.3.1
   1-Docosapentenoylglycerophosphocholine (Delta 7, 10, 13, 16, 19), Sn1-Lpc (22:5)-W3 [extracellular] => 1-Docosapentenoylglycerophosphocholine (Delta 7, 10, 13, 16, 19), Sn1-Lpc (22:5)-W3 [cytosol]
   Evidence: PMID 10856719 Closed in the default model.

3856. Transport of 1-Docosapentenoylglycerophosphocholine (Delta 4, 7, 10, 13, 16), Sn1-Lpc (22:5)-W6, EC 3.6.3.44, 3.6.3.1
   ATP [cytosol] + H2O [cytosol] + 1-Docosapentenoylglycerophosphocholine (Delta 4, 7, 10, 13, 16), Sn1-Lpc (22:5)-W6 [cytosol] => ADP [cytosol] + H+ [cytosol] + Pi [cytosol] + 1-Docosapentenoylglycerophosphocholine (Delta 4, 7, 10, 13, 16), Sn1-Lpc (22:5)-W6 [extracellular]
   Genes: ABCB4 or ATP8B1 or ATP8B2 or ABCA1 or ATP10A
   Evidence: PMID 9070263, 11355874, 25947375 Closed in the default model.

3857. Transport of 1-Docosapentenoylglycerophosphocholine (Delta 4, 7, 10, 13, 16), Sn1-Lpc (22:5)-W6, Vescicular, EC 3.6.3.44, 3.6.3.1
   1-Docosapentenoylglycerophosphocholine (Delta 4, 7, 10, 13, 16), Sn1-Lpc (22:5)-W6 [extracellular] => 1-Docosapentenoylglycerophosphocholine (Delta 4, 7, 10, 13, 16), Sn1-Lpc (22:5)-W6 [cytosol]
   Evidence: PMID 10856719 Closed in the default model.

3858. Transport of 1-Lignocericylglycerophosphocholine (24:0), Lysopc A C24, EC 3.6.3.44, 3.6.3.1
   ATP [cytosol] + H2O [cytosol] + 1-Lignocericylglycerophosphocholine (24:0), Lysopc A C24 [cytosol] => ADP [cytosol] + H+ [cytosol] + Pi [cytosol] + 1-Lignocericylglycerophosphocholine (24:0), Lysopc A C24 [extracellular]
   Genes: ABCB4 or ATP8B1 or ATP8B2 or ABCA1 or ATP10A
   Evidence: PMID 9070263, 11355874, 25947375 Closed in the default model.

3859. Transport of 1-Lignocericylglycerophosphocholine (24:0), Lysopc A C24, Vescicular, EC 3.6.3.44, 3.6.3.1
   1-Lignocericylglycerophosphocholine (24:0), Lysopc A C24 [extracellular] => 1-Lignocericylglycerophosphocholine (24:0), Lysopc A C24 [cytosol]
   Evidence: PMID 10856719 Closed in the default model.

3860. Transport of 1-Oleoylglycerophosphocholine (Delta 9), EC 3.6.3.44, 3.6.3.1
   ATP [cytosol] + H2O [cytosol] + 1-Oleoylglycerophosphocholine (Delta 9) [cytosol] => ADP [cytosol] + H+ [cytosol] + Pi [cytosol] + 1-Oleoylglycerophosphocholine (Delta 9) [extracellular]
   Genes: ABCB4 or ATP8B1 or ATP8B2 or ABCA1 or ATP10A
   Evidence: PMID 9070263, 11355874, 25947375 Closed in the default model.

3861. Transport of 1-Oleoylglycerophosphocholine (Delta 9), Vescicular, EC 3.6.3.44, 3.6.3.1
   1-Oleoylglycerophosphocholine (Delta 9) [extracellular] => 1-Oleoylglycerophosphocholine (Delta 9) [cytosol]
   Evidence: PMID 10856719 Closed in the default model.

3862. Transport of 1-Palmitoleoylglycerophosphocholine (Delta 9), EC 3.6.3.44, 3.6.3.1
   ATP [cytosol] + H2O [cytosol] + 1-Palmitoleoylglycerophosphocholine (Delta 9) [cytosol] => ADP [cytosol] + H+ [cytosol] + Pi [cytosol] + 1-Palmitoleoylglycerophosphocholine (Delta 9) [extracellular]
   Genes: ABCB4 or ATP8B1 or ATP8B2 or ABCA1 or ATP10A
   Evidence: PMID 9070263, 11355874, 25947375 Closed in the default model.

3863. Transport of 1-Palmitoleoylglycerophosphocholine (Delta 9), Vescicular, EC 3.6.3.44, 3.6.3.1
   1-Palmitoleoylglycerophosphocholine (Delta 9) [extracellular] => 1-Palmitoleoylglycerophosphocholine (Delta 9) [cytosol]
   Evidence: PMID 10856719 Closed in the default model.

3864. Transport of 1-Stearoylglycerophosphocholine, EC 3.6.3.44, 3.6.3.1
   ATP [cytosol] + H2O [cytosol] + 1-Stearoylglycerophosphocholine [cytosol] => ADP [cytosol] + H+ [cytosol] + Pi [cytosol] + 1-Stearoylglycerophosphocholine [extracellular]
   Genes: ABCB4 or ATP8B1 or ATP8B2 or ABCA1 or ATP10A
   Evidence: PMID 9070263, 11355874, 25947375 Closed in the default model.

3865. Transport of 1-Stearoylglycerophosphocholine, Vescicular, EC 3.6.3.44, 3.6.3.1
   1-Stearoylglycerophosphocholine [extracellular] => 1-Stearoylglycerophosphocholine [cytosol]
   Evidence: PMID 10856719 Closed in the default model.

3866. Transport of 1-Didecanoylglycerophosphoethanolamine (C12:0 Pe), EC 3.6.3.1
   ATP [cytosol] + H2O [cytosol] + 1-Didecanoylglycerophosphoethanolamine (C12:0 Pe) [cytosol] => ADP [cytosol] + H+ [cytosol] + Pi [cytosol] + 1-Didecanoylglycerophosphoethanolamine (C12:0 Pe) [extracellular]
   Genes: ATP11A or ATP11C
   Evidence: PMID 25947375

3867. Transport of 1-Didecanoylglycerophosphoethanolamine (C12:0 Pe), Vescicular, EC 3.6.3.44, 3.6.3.1
   1-Didecanoylglycerophosphoethanolamine (C12:0 Pe) [extracellular] => 1-Didecanoylglycerophosphoethanolamine (C12:0 Pe) [cytosol]
   Evidence: PMID 10856719

3868. Transport of 1-Tridecanoylglycerophosphoethanolamine (C13:0 Pe), EC 3.6.3.1
   ATP [cytosol] + H2O [cytosol] + 1-Tridecanoylglycerophosphoethanolamine (C13:0 Pe) [cytosol] => ADP [cytosol] + H+ [cytosol] + Pi [cytosol] + 1-Tridecanoylglycerophosphoethanolamine (C13:0 Pe) [extracellular]
   Genes: ATP11A or ATP11C
   Evidence: PMID 25947375

3869. Transport of 1-Tridecanoylglycerophosphoethanolamine (C13:0 Pe), Vescicular, EC 3.6.3.44, 3.6.3.1
   1-Tridecanoylglycerophosphoethanolamine (C13:0 Pe) [extracellular] => 1-Tridecanoylglycerophosphoethanolamine (C13:0 Pe) [cytosol]
   Evidence: PMID 10856719

3870. Transport of 1-Myristoylglycerophosphoethanolamine (C14:0 Pe), EC 3.6.3.1
   ATP [cytosol] + H2O [cytosol] + 1-Myristoylglycerophosphoethanolamine (C14:0 Pe) [cytosol] => ADP [cytosol] + H+ [cytosol] + Pi [cytosol] + 1-Myristoylglycerophosphoethanolamine (C14:0 Pe) [extracellular]
   Genes: ATP11A or ATP11C
   Evidence: PMID 25947375

3871. Transport of 1-Myristoylglycerophosphoethanolamine (C14:0 Pe), Vescicular, EC 3.6.3.44, 3.6.3.1
   1-Myristoylglycerophosphoethanolamine (C14:0 Pe) [extracellular] => 1-Myristoylglycerophosphoethanolamine (C14:0 Pe) [cytosol]
   Evidence: PMID 10856719

3872. Transport of 1-Pentadecanoylglycerophosphoethanolamine (C15:0 Pe), EC 3.6.3.1
   ATP [cytosol] + H2O [cytosol] + 1-Pentadecanoylglycerophosphoethanolamine (C15:0 Pe) [cytosol] => ADP [cytosol] + H+ [cytosol] + Pi [cytosol] + 1-Pentadecanoylglycerophosphoethanolamine (C15:0 Pe) [extracellular]
   Genes: ATP11A or ATP11C
   Evidence: PMID 25947375

3873. Transport of 1-Pentadecanoylglycerophosphoethanolamine (C15:0 Pe), Vescicular, EC 3.6.3.44, 3.6.3.1
   1-Pentadecanoylglycerophosphoethanolamine (C15:0 Pe) [extracellular] => 1-Pentadecanoylglycerophosphoethanolamine (C15:0 Pe) [cytosol]
   Evidence: PMID 10856719

3874. Transport of 1-Hexadecenoylglycerophosphoethanolamine (C16:1 Pe, Delta 9), EC 3.6.3.1
   ATP [cytosol] + H2O [cytosol] + 1-Hexadecenoylglycerophosphoethanolamine (C16:1 Pe, Delta 9) [cytosol] => ADP [cytosol] + H+ [cytosol] + Pi [cytosol] + 1-Hexadecenoylglycerophosphoethanolamine (C16:1 Pe, Delta 9) [extracellular]
   Genes: ATP11A or ATP11C
   Evidence: PMID 25947375

3875. Transport of 1-Hexadecenoylglycerophosphoethanolamine (C16:1 Pe, Delta 9), Vescicular, EC 3.6.3.44, 3.6.3.1
   1-Hexadecenoylglycerophosphoethanolamine (C16:1 Pe, Delta 9) [extracellular] => 1-Hexadecenoylglycerophosphoethanolamine (C16:1 Pe, Delta 9) [cytosol]
   Evidence: PMID 10856719

3876. Transport of 1-Heptadecanoylglycerophosphoethanolamine (C17:0 Pe), EC 3.6.3.1
   ATP [cytosol] + H2O [cytosol] + 1-Heptadecanoylglycerophosphoethanolamine (C17:0 Pe) [cytosol] => ADP [cytosol] + H+ [cytosol] + Pi [cytosol] + 1-Heptadecanoylglycerophosphoethanolamine (C17:0 Pe) [extracellular]
   Genes: ATP11A or ATP11C
   Evidence: PMID 25947375

3877. Transport of 1-Heptadecanoylglycerophosphoethanolamine (C17:0 Pe), Vescicular, EC 3.6.3.44, 3.6.3.1
   1-Heptadecanoylglycerophosphoethanolamine (C17:0 Pe) [extracellular] => 1-Heptadecanoylglycerophosphoethanolamine (C17:0 Pe) [cytosol]
   Evidence: PMID 10856719

3878. 1-Eicosatrienoylglycerophosphoethanolamine (Delta 11, 14, 17), Lpe (20:3), EC 3.6.3.1
   ATP [cytosol] + H2O [cytosol] + 1-Eicosatrienoylglycerophosphoethanolamine (Delta 11, 14, 17), Lpe (20:3) [cytosol] => ADP [cytosol] + H+ [cytosol] + Pi [cytosol] + 1-Eicosatrienoylglycerophosphoethanolamine (Delta 11, 14, 17), Lpe (20:3) [extracellular]
   Genes: ATP11A or ATP11C
   Evidence: PMID 25947375

3879. 1-Eicosatrienoylglycerophosphoethanolamine (Delta 11, 14, 17), Lpe (20:3), Vescicular, EC 3.6.3.44, 3.6.3.1
   1-Eicosatrienoylglycerophosphoethanolamine (Delta 11, 14, 17), Lpe (20:3) [extracellular] => 1-Eicosatrienoylglycerophosphoethanolamine (Delta 11, 14, 17), Lpe (20:3) [cytosol]
   Evidence: PMID 10856719

3880. Transport of 1-Docosahexenoylglyceroethanolamine (Delta 4, 7, 10, 13, 16, 19), Lpe (22:6), EC 3.6.3.1
   ATP [cytosol] + H2O [cytosol] + 1-Docosahexenoylglyceroethanolamine (Delta 4, 7, 10, 13, 16, 19), Lpe (22:6) [cytosol] => ADP [cytosol] + H+ [cytosol] + Pi [cytosol] + 1-Docosahexenoylglyceroethanolamine (Delta 4, 7, 10, 13, 16, 19), Lpe (22:6) [extracellular]
   Genes: ATP11A or ATP11C
   Evidence: PMID 25947375

3881. Transport of 1-Docosahexenoylglyceroethanolamine (Delta 4, 7, 10, 13, 16, 19), Lpe (22:6), Vescicular, EC 3.6.3.44, 3.6.3.1
   1-Docosahexenoylglyceroethanolamine (Delta 4, 7, 10, 13, 16, 19), Lpe (22:6) [extracellular] => 1-Docosahexenoylglyceroethanolamine (Delta 4, 7, 10, 13, 16, 19), Lpe (22:6) [cytosol]
   Evidence: PMID 10856719

3882. Transport of 2-Linoleoylglycerophosphoethanolamine, EC 3.6.3.1
   ATP [cytosol] + H2O [cytosol] + 2-Linoleoylglycerophosphoethanolamine [cytosol] => ADP [cytosol] + H+ [cytosol] + Pi [cytosol] + 2-Linoleoylglycerophosphoethanolamine [extracellular]
   Genes: ATP11A or ATP11C
   Evidence: PMID 25947375

3883. Transport of 2-Linoleoylglycerophosphoethanolamine, Vescicular, EC 3.6.3.44, 3.6.3.1
   2-Linoleoylglycerophosphoethanolamine [extracellular] => 2-Linoleoylglycerophosphoethanolamine [cytosol]
   Evidence: PMID 10856719

3884. Transport of 1-Arachidonoyl-Sn-Glycero-3-Phosphoethanolamine, EC 3.6.3.1
   ATP [cytosol] + H2O [cytosol] + 1-Arachidonoyl-Sn-Glycero-3-Phosphoethanolamine [cytosol] => ADP [cytosol] + H+ [cytosol] + Pi [cytosol] + 1-Arachidonoyl-Sn-Glycero-3-Phosphoethanolamine [extracellular]
   Genes: ATP11A or ATP11C
   Evidence: PMID 25947375

3885. Transport of 1-Arachidonoyl-Sn-Glycero-3-Phosphoethanolamine, Vescicular, EC 3.6.3.44, 3.6.3.1
   1-Arachidonoyl-Sn-Glycero-3-Phosphoethanolamine [extracellular] => 1-Arachidonoyl-Sn-Glycero-3-Phosphoethanolamine [cytosol]
   Evidence: PMID 10856719

3886. Transport of 1-Dihomo-Linolenoylglycerophosphoethanolamine (20:3, Delta 8, 11, 14), EC 3.6.3.1
   ATP [cytosol] + H2O [cytosol] + 1-Dihomo-Linolenoylglycerophosphoethanolamine (20:3, Delta 8, 11, 14) [cytosol] => ADP [cytosol] + H+ [cytosol] + Pi [cytosol] + 1-Dihomo-Linolenoylglycerophosphoethanolamine (20:3, Delta 8, 11, 14) [extracellular]
   Genes: ATP11A or ATP11C
   Evidence: PMID 25947375

3887. Transport of 1-Dihomo-Linolenoylglycerophosphoethanolamine (20:3, Delta 8, 11, 14), Vescicular, EC 3.6.3.44, 3.6.3.1
   1-Dihomo-Linolenoylglycerophosphoethanolamine (20:3, Delta 8, 11, 14) [extracellular] => 1-Dihomo-Linolenoylglycerophosphoethanolamine (20:3, Delta 8, 11, 14) [cytosol]
   Evidence: PMID 10856719

3888. Transport of 1-Linoleoylglycerophosphoethanolamine (Delta 9, 12), EC 3.6.3.1
   ATP [cytosol] + H2O [cytosol] + 1-Linoleoylglycerophosphoethanolamine (Delta 9,12) [cytosol] => ADP [cytosol] + H+ [cytosol] + Pi [cytosol] + 1-Linoleoylglycerophosphoethanolamine (Delta 9,12) [extracellular]
   Genes: ATP11A or ATP11C
   Evidence: PMID 25947375

3889. Transport of 1-Linoleoylglycerophosphoethanolamine (Delta 9, 12), Vescicular, EC 3.6.3.44, 3.6.3.1
   1-Linoleoylglycerophosphoethanolamine (Delta 9,12) [extracellular] => 1-Linoleoylglycerophosphoethanolamine (Delta 9,12) [cytosol]
   Evidence: PMID 10856719

3890. Transport of 1-Palmitoylglycerophosphoethanolamine, EC 3.6.3.1
   ATP [cytosol] + H2O [cytosol] + 1-Palmitoylglycerophosphoethanolamine [cytosol] => ADP [cytosol] + H+ [cytosol] + Pi [cytosol] + 1-Palmitoylglycerophosphoethanolamine [extracellular]
   Genes: ATP11A or ATP11C
   Evidence: PMID 25947375

3891. Transport of 1-Palmitoylglycerophosphoethanolamine, Vescicular, EC 3.6.3.1
   1-Palmitoylglycerophosphoethanolamine [extracellular] => 1-Palmitoylglycerophosphoethanolamine [cytosol]
   Evidence: PMID 10856719

3892. Transport of 1-Oleoylglycerophosphoethanolamine (Delta 9), EC 3.6.3.1
   ATP [cytosol] + H2O [cytosol] + 1-Oleoylglycerophosphoethanolamine (Delta 9) [cytosol] => ADP [cytosol] + H+ [cytosol] + Pi [cytosol] + 1-Oleoylglycerophosphoethanolamine (Delta 9) [extracellular]
   Genes: ATP11A or ATP11C
   Evidence: PMID 25947375

3893. Transport of 1-Oleoylglycerophosphoethanolamine (Delta 9), Vescicular, EC 3.6.3.1
   1-Oleoylglycerophosphoethanolamine (Delta 9) [extracellular] => 1-Oleoylglycerophosphoethanolamine (Delta 9) [cytosol]
   Evidence: PMID 10856719

3894. Transport of 1-Palmitoylglycerophosphocholine, EC 3.6.3.44, 3.6.3.1
   ATP [cytosol] + H2O [cytosol] + 1-Palmitoylglycerophosphocholine [cytosol] => ADP [cytosol] + H+ [cytosol] + Pi [cytosol] + 1-Palmitoylglycerophosphocholine [extracellular]
   Genes: ABCB4 or ATP8B1 or ATP8B2 or ABCA1 or ATP10A
   Evidence: PMID 9070263, 11355874, 25947375 Closed in the default model.

3895. Transport of 1-Palmitoylglycerophosphocholine, Vescicular, EC 3.6.3.44, 3.6.3.1
   1-Palmitoylglycerophosphocholine [extracellular] => 1-Palmitoylglycerophosphocholine [cytosol]
   Evidence: PMID 10856719 Closed in the default model.

3896. Transport of 1-Stearoylglycerophosphoethanolamine, EC 3.6.3.1
   ATP [cytosol] + H2O [cytosol] + 1-Stearoylglycerophosphoethanolamine [cytosol] => ADP [cytosol] + H+ [cytosol] + Pi [cytosol] + 1-Stearoylglycerophosphoethanolamine [extracellular]
   Genes: ATP11A or ATP11C
   Evidence: PMID 25947375

3897. Transport of 1-Stearoylglycerophosphoethanolamine, Vescicular, EC 3.6.3.1
   1-Stearoylglycerophosphoethanolamine [extracellular] => 1-Stearoylglycerophosphoethanolamine [cytosol]
   Evidence: PMID 10856719

3898. Transport of Sphingomyelin (D18:0/24:1)
   Sm (D18:0/24:1), Sphingomyelin [cytosol] => Sm (D18:0/24:1), Sphingomyelin [extracellular] Closed in the default model.

3899. Transport of Sphingomyelin (D18:0/24:1) Vescicular Transport, EC 3.6.3.1
   Sm (D18:0/24:1), Sphingomyelin [extracellular] => Sm (D18:0/24:1), Sphingomyelin [cytosol]
   Evidence: PMID 11581500, 10856719 Closed in the default model.

3900. Transport of Sphingomyelin (D18:0/24:1), Active Transport, EC 3.6.3.44
   ATP [cytosol] + H2O [cytosol] + Sm (D18:0/24:1), Sphingomyelin [cytosol] => ADP [cytosol] + H+ [cytosol] + Pi [cytosol] + Sm (D18:0/24:1), Sphingomyelin [extracellular]
   Genes: ABCB1 or ABCC1 Closed in the default model.

3901. Transport of Sphingomyelin (D18:1/14:0)
   Sm (D18:1/14:0), Sphingomyelin [cytosol] => Sm (D18:1/14:0), Sphingomyelin [extracellular] Closed in the default model.

3902. Transport of Sphingomyelin (D18:1/14:0), Vescicular Transport, EC 3.6.3.1
   Sm (D18:1/14:0), Sphingomyelin [extracellular] => Sm (D18:1/14:0), Sphingomyelin [cytosol]
   Evidence: PMID 11581500, 10856719 Closed in the default model.

3903. Transport of Sphingomyelin (D18:1/14:0), Active Transport, EC 3.6.3.44
   ATP [cytosol] + H2O [cytosol] + Sm (D18:1/14:0), Sphingomyelin [cytosol] => ADP [cytosol] + H+ [cytosol] + Pi [cytosol] + Sm (D18:1/14:0), Sphingomyelin [extracellular]
   Genes: ABCB1 or ABCC1 Closed in the default model.

3904. Transport of Sphingomyelin (D18:1/15:0)
   Sm (D18:1/15:0), Sphingomyelin [cytosol] => Sm (D18:1/15:0), Sphingomyelin [extracellular] Closed in the default model.

3905. Transport of Sphingomyelin (D18:1/15:0), Vescicular Transport, EC 3.6.3.1
   Sm (D18:1/15:0), Sphingomyelin [extracellular] => Sm (D18:1/15:0), Sphingomyelin [cytosol]
   Evidence: PMID 11581500, 10856719 Closed in the default model.

3906. Transport of Sphingomyelin (D18:1/15:0), Active Transport, EC 3.6.3.44
   ATP [cytosol] + H2O [cytosol] + Sm (D18:1/15:0), Sphingomyelin [cytosol] => ADP [cytosol] + H+ [cytosol] + Pi [cytosol] + Sm (D18:1/15:0), Sphingomyelin [extracellular]
   Genes: ABCB1 or ABCC1 Closed in the default model.

3907. Transport of Sphingomyelin (D18:1/16:0)
   Sm (D18:1/16:0), Sphingomyelin [cytosol] => Sm (D18:1/16:0), Sphingomyelin [extracellular] Closed in the default model.

3908. Transport of Sphingomyelin (D18:1/16:0), Vescicular Transport, EC 3.6.3.1
   Sm (D18:1/16:0), Sphingomyelin [extracellular] => Sm (D18:1/16:0), Sphingomyelin [cytosol]
   Evidence: PMID 11581500, 10856719 Closed in the default model.

3909. Transport of Sphingomyelin (D18:1/16:0), Active Transport, EC 3.6.3.44
   ATP [cytosol] + H2O [cytosol] + Sm (D18:1/16:0), Sphingomyelin [cytosol] => ADP [cytosol] + H+ [cytosol] + Pi [cytosol] + Sm (D18:1/16:0), Sphingomyelin [extracellular]
   Genes: ABCB1 or ABCC1 Closed in the default model.

3910. Transport of Sphingomyelin (D18:1/16:1)
   Sm (D18:1/16:1), Sphingomyelin [cytosol] => Sm (D18:1/16:1), Sphingomyelin [extracellular] Closed in the default model.

3911. Transport of Sphingomyelin (D18:1/16:1), Vescicular Transport, EC 3.6.3.1
   Sm (D18:1/16:1), Sphingomyelin [extracellular] => Sm (D18:1/16:1), Sphingomyelin [cytosol]
   Evidence: PMID 11581500, 10856719 Closed in the default model.

3912. Transport of Sphingomyelin (D18:1/16:1), Active Transport, EC 3.6.3.44
   ATP [cytosol] + H2O [cytosol] + Sm (D18:1/16:1), Sphingomyelin [cytosol] => ADP [cytosol] + H+ [cytosol] + Pi [cytosol] + Sm (D18:1/16:1), Sphingomyelin [extracellular]
   Genes: ABCB1 or ABCC1 Closed in the default model.

3913. Transport of Sphingomyelin (D18:1/17:0), EC 2.3.1.13
   Sm (D18:1/17:0), Sphingomyelin [cytosol] => Sm (D18:1/17:0), Sphingomyelin [extracellular] Closed in the default model.

3914. Transport of Sphingomyelin (D18:1/17:0), Vescicular, EC 3.6.3.1
   Sm (D18:1/17:0), Sphingomyelin [extracellular] => Sm (D18:1/17:0), Sphingomyelin [cytosol]
   Evidence: PMID 11581500, 10856719 Closed in the default model.

3915. Transport of Sphingomyelin (D18:1/17:0), Active, EC 3.6.3.44
   ATP [cytosol] + H2O [cytosol] + Sm (D18:1/17:0), Sphingomyelin [cytosol] => ADP [cytosol] + H+ [cytosol] + Pi [cytosol] + Sm (D18:1/17:0), Sphingomyelin [extracellular]
   Genes: ABCB1 or ABCC1 Closed in the default model.

Subsystem: Transport reactions